# Arginine and proline metabolism - Escherichia coli O18:K1 PMV-1 (ExPEC)
KEGG pathway ecoi00330
Organism: Escherichia coli O18:K1 PMV-1 (ExPEC) (Prokaryotes > Bacteria > Enterobacteria > Escherichia)
Genes are placed on KEGG's reference pathway by orthology. The organism may not use every step.
Class: Metabolism > Amino acid metabolism

Arginine succinyltransferase pathway, arginine => glutamate (module M00879, complete in this genome):
1) L-Arginine => N2-Succinyl-L-arginine. Succinyl-CoA + L-Arginine <=> CoA + N2-Succinyl-L-arginine (R00832, EC 2.3.1.109). Catalysed by arginine N-succinyltransferase: aruG (ECOPMV1_01845).
2) N2-Succinyl-L-arginine => N2-Succinyl-L-ornithine. N2-Succinyl-L-arginine + 2 H2O <=> N2-Succinyl-L-ornithine + CO2 + 2 Ammonia (R04189, EC 3.5.3.23). Catalysed by succinylarginine dihydrolase: astB (ECOPMV1_01843).
3) N2-Succinyl-L-ornithine => N-Succinyl-L-glutamate 5-semialdehyde. N2-Succinyl-L-ornithine + 2-Oxoglutarate <=> N-Succinyl-L-glutamate 5-semialdehyde + L-Glutamate (R04217, EC 2.6.1.81). Catalysed by succinylornithine aminotransferase: astC (ECOPMV1_01846).
4) N-Succinyl-L-glutamate 5-semialdehyde => N-Succinyl-L-glutamate. N-Succinyl-L-glutamate 5-semialdehyde + NAD+ + H2O <=> N-Succinyl-L-glutamate + NADH + H+ (R05049, EC 1.2.1.71). Catalysed by succinylglutamic semialdehyde dehydrogenase: astD (ECOPMV1_01844).
5) N-Succinyl-L-glutamate => L-Glutamate. N-Succinyl-L-glutamate + H2O <=> L-Glutamate + Succinate (R00411, EC 3.5.1.96). Catalysed by succinylglutamate desuccinylase: astE (ECOPMV1_01842).

Polyamine biosynthesis, arginine => agmatine => putrescine => spermidine (module M00133, complete in this genome):
1) L-Arginine => Agmatine. L-Arginine <=> Agmatine + CO2 (R00566, EC 4.1.1.19). Catalysed by arginine decarboxylase: adiA (ECOPMV1_04577); arginine decarboxylase: speA (ECOPMV1_03213).
2) Agmatine => Putrescine. Agmatine + H2O <=> Putrescine + Urea (R01157, EC 3.5.3.11). Catalysed by agmatinase: speB (ECOPMV1_03211).
3) New starting compound: S-Adenosyl-L-methionine => S-Adenosylmethioninamine. S-Adenosyl-L-methionine + H+ <=> S-Adenosylmethioninamine + CO2 (R00178, EC 4.1.1.50). Catalysed by S-adenosylmethionine decarboxylase: speD (ECOPMV1_00126).
4) S-Adenosylmethioninamine + Putrescine => Spermidine. S-Adenosylmethioninamine + Putrescine <=> 5'-Methylthioadenosine + Spermidine (R01920, EC 2.5.1.16). Catalysed by spermidine synthase: speE (ECOPMV1_00127).

Proline degradation, proline => glutamate (module M00970, complete in this genome):
1) L-Proline => (S)-1-Pyrroline-5-carboxylate. L-Proline + Quinone <=> (S)-1-Pyrroline-5-carboxylate + Hydroquinone (R01253, EC 1.5.5.2). Catalysed by RHH-type transcriptional regulator, proline utilization regulon repressor / proline dehydrogenase / delta 1-pyrroline-5-carboxylate dehydrogenase: putA (ECOPMV1_01036).
2) (S)-1-Pyrroline-5-carboxylate <=> L-Glutamate 5-semialdehyde. L-Glutamate 5-semialdehyde <=> (S)-1-Pyrroline-5-carboxylate + H2O (R03314). Non-enzymatic.
3) L-Glutamate 5-semialdehyde => L-Glutamate. L-Glutamate 5-semialdehyde + NADP+ + H2O <=> L-Glutamate + NADPH + H+ (R13148, EC 1.2.1.88). Catalysed by RHH-type transcriptional regulator, proline utilization regulon repressor / proline dehydrogenase / delta 1-pyrroline-5-carboxylate dehydrogenase: putA.

Proline biosynthesis, glutamate => proline (module M00015, partly present):
1) L-Glutamate => L-Glutamyl 5-phosphate. Reaction R00239. No gene is listed for this step.
2) L-Glutamyl 5-phosphate => L-Glutamate 5-semialdehyde. L-Glutamate 5-semialdehyde + Orthophosphate + NADP+ <=> L-Glutamyl 5-phosphate + NADPH + H+ (R03313, EC 1.2.1.41). Catalysed by glutamate-5-semialdehyde dehydrogenase: proA (ECOPMV1_00274).
3) L-Glutamate 5-semialdehyde <=> (S)-1-Pyrroline-5-carboxylate. L-Glutamate 5-semialdehyde <=> (S)-1-Pyrroline-5-carboxylate + H2O (R03314). Non-enzymatic.
4) (S)-1-Pyrroline-5-carboxylate <=> L-Proline. L-Proline + NADP+ <=> (S)-1-Pyrroline-5-carboxylate + NADPH + H+ (R01251, EC 1.5.1.2). Catalysed by pyrroline-5-carboxylate reductase: proC (ECOPMV1_00373).

Further reactions:
- (S)-1-Pyrroline-5-carboxylate <=> L-Proline. L-Proline + NAD+ <=> (S)-1-Pyrroline-5-carboxylate + NADH + H+ (R01248, EC 1.5.1.2). Catalysed by pyrroline-5-carboxylate reductase: proC.
- L-Ornithine => Putrescine. L-Ornithine <=> Putrescine + CO2 (R00670, EC 4.1.1.17). Catalysed by ornithine decarboxylase: speC_1 (ECOPMV1_00706), speC_2 (ECOPMV1_03238).
- 4-Aminobutyraldehyde => 4-Aminobutanoate. 4-Aminobutyraldehyde + NAD+ + H2O <=> 4-Aminobutanoate + NADH + H+ (R02549, EC 1.2.1.19). Catalysed by aminobutyraldehyde dehydrogenase: prr (ECOPMV1_01587).
- Putrescine => N-Acetylputrescine. Acetyl-CoA + Putrescine <=> CoA + N-Acetylputrescine (R01154, EC 2.3.1.57). Catalysed by diamine N-acetyltransferase: speG (ECOPMV1_01679).
- Putrescine => 4-Aminobutyraldehyde. Putrescine + 2-Oxoglutarate <=> 4-Aminobutyraldehyde + L-Glutamate (R01155, EC 2.6.1.82). Catalysed by putrescine aminotransferase: patA (ECOPMV1_03391).
- Creatinine => N-Methylhydantoin. Creatinine + H2O <=> N-Methylhydantoin + Ammonia (R02922, EC 3.5.4.21). Catalysed by cytosine/creatinine deaminase: codA (ECOPMV1_00343).
- L-Glutamate 5-semialdehyde => L-Glutamate. L-Glutamate 5-semialdehyde + NAD+ + H2O <=> L-Glutamate + NADH + H+ (R00245, EC 1.2.1.88). Catalysed by RHH-type transcriptional regulator, proline utilization regulon repressor / proline dehydrogenase / delta 1-pyrroline-5-carboxylate dehydrogenase: putA.
- (S)-1-Pyrroline-5-carboxylate => L-Glutamate. (S)-1-Pyrroline-5-carboxylate + NAD+ + 2 H2O <=> L-Glutamate + NADH + H+ (R00707, EC 1.2.1.88). Catalysed by RHH-type transcriptional regulator, proline utilization regulon repressor / proline dehydrogenase / delta 1-pyrroline-5-carboxylate dehydrogenase: putA.
- L-1-Pyrroline-3-hydroxy-5-carboxylate => Hydroxyproline. Hydroxyproline + NAD+ <=> L-1-Pyrroline-3-hydroxy-5-carboxylate + NADH + H+ (R03291, EC 1.5.1.2). Catalysed by pyrroline-5-carboxylate reductase: proC.
- L-1-Pyrroline-3-hydroxy-5-carboxylate => Hydroxyproline. Hydroxyproline + NADP+ <=> L-1-Pyrroline-3-hydroxy-5-carboxylate + NADPH + H+ (R03293, EC 1.5.1.2). Catalysed by pyrroline-5-carboxylate reductase: proC.
- L-4-Hydroxyglutamate semialdehyde => L-erythro-4-Hydroxyglutamate. L-erythro-4-Hydroxyglutamate + NADH + H+ <=> L-4-Hydroxyglutamate semialdehyde + NAD+ + H2O (R05051, EC 1.2.1.88). Catalysed by RHH-type transcriptional regulator, proline utilization regulon repressor / proline dehydrogenase / delta 1-pyrroline-5-carboxylate dehydrogenase: putA.
- L-erythro-4-Hydroxyglutamate => (4R)-4-Hydroxy-2-oxoglutarate. L-erythro-4-Hydroxyglutamate + 2-Oxoglutarate <=> (4R)-4-Hydroxy-2-oxoglutarate + L-Glutamate (R05052, EC 2.6.1.1). Catalysed by aspartate aminotransferase: aspC_1 (ECOPMV1_00965).
- L-1-Pyrroline-3-hydroxy-5-carboxylate => L-erythro-4-Hydroxyglutamate. L-1-Pyrroline-3-hydroxy-5-carboxylate + NAD+ + 2 H2O <=> L-erythro-4-Hydroxyglutamate + NADH + H+ (R04444, EC 1.2.1.88). Catalysed by RHH-type transcriptional regulator, proline utilization regulon repressor / proline dehydrogenase / delta 1-pyrroline-5-carboxylate dehydrogenase: putA.
- L-1-Pyrroline-3-hydroxy-5-carboxylate => L-erythro-4-Hydroxyglutamate. L-1-Pyrroline-3-hydroxy-5-carboxylate + NADP+ + 2 H2O <=> L-erythro-4-Hydroxyglutamate + NADPH + H+ (R04445, EC 1.2.1.88). Catalysed by RHH-type transcriptional regulator, proline utilization regulon repressor / proline dehydrogenase / delta 1-pyrroline-5-carboxylate dehydrogenase: putA.

Compounds on the reference map, across all species:
Peptide; S-Adenosyl-L-methionine; Pyruvate; L-Glutamate; Glyoxylate; L-Arginine; L-Ornithine; Urea; Putrescine; L-Proline; Agmatine; Sarcosine; p-Coumaroyl-CoA; Creatine; Spermidine; 4-Aminobutanoate; Feruloyl-CoA; 5-Aminopentanoate; N-Carbamoylputrescine; L-Aspartate 4-semialdehyde; Nitric oxide; 4-Aminobutyraldehyde; Guanidinoacetate; Spermine; D-Proline; Creatinine; Homocarnosine; 1,3-Diaminopropane; 4-Guanidinobutanoate; N-Carbamoylsarcosine; 5-Amino-2-oxopentanoic acid; S-Adenosylmethioninamine; Hydroxyproline; L-Glutamate 5-semialdehyde; N-Acetyl-L-glutamate 5-semialdehyde; Nopaline; Phosphocreatine; N-Methylhydantoin; 4-Guanidinobutanal; N-Acetylputrescine; 4-Acetamidobutanoate; 4-Guanidinobutanamide; Phosphoguanidinoacetate; L-Glutamyl 5-phosphate; N2-Succinyl-L-arginine; Norspermidine; N2-Succinyl-L-ornithine; 1-Pyrroline-2-carboxylate; 5-Guanidino-2-oxopentanoate; (S)-1-Pyrroline-5-carboxylate; Octopine; L-1-Pyrroline-3-hydroxy-5-carboxylate; trans-3-Hydroxy-L-proline; N-Succinyl-L-glutamate; N-Succinyl-L-glutamate 5-semialdehyde; N(omega)-Hydroxyarginine; N4-Acetylaminobutanal; L-4-Hydroxyglutamate semialdehyde; L-Arginine phosphate; (4R)-4-Hydroxy-2-oxoglutarate; L-erythro-4-Hydroxyglutamate; Feruloylputrescine; gamma-L-Glutamylputrescine; gamma-Glutamyl-gamma-aminobutyraldehyde; 4-(L-gamma-Glutamylamino)butanoate; Carboxyspermidine; Carboxynorspermidine; p-Coumaroylputrescine; cis-3-Hydroxy-L-proline

Modules complete in this genome:
- Polyamine biosynthesis, arginine => agmatine => putrescine => spermidine (M00133)
- Arginine succinyltransferase pathway, arginine => glutamate (M00879)
- Proline degradation, proline => glutamate (M00970)

Related pathways:
- Citrate cycle (TCA cycle); Arginine biosynthesis; Alanine, aspartate and glutamate metabolism; Glycine, serine and threonine metabolism; Cysteine and methionine metabolism; Lysine degradation; beta-Alanine metabolism; D-Amino acid metabolism; Glutathione metabolism; Glyoxylate and dicarboxylate metabolism; Butanoate metabolism; Pantothenate and CoA biosynthesis
